Sterol Biosynthesis in Pantoea dispersa
Subsystem of Pantoea.dispersa_23_model (LanCong07/maize), a genome-scale metabolic model of Pantoea dispersa. It holds 4 reactions.
The model file names no subsystems; reactions are grouped by the subsystem or pathway that their identifiers have in BiGG, VMH, KEGG or MetaCyc, so a group may be only a fragment of its pathway.

reaction | equation | compartment | EC | gene rule | PMID
Hydroxymethylglutaryl CoA reductase | CoA + R Mevalonate + 2 NADP+ <-> 2 H+ + Hydroxymethylglutaryl CoA + 2 NADPH | cytosol | 1.1.1.34 | - | -
Mevalonate kinase  gtp | GTP + R Mevalonate -> R 5 Phosphomevalonate + GDP + H+ | cytosol | 2.7.1.36 | - | -
Phosphomevalonate kinase | R 5 Phosphomevalonate + ATP -> R 5 Diphosphomevalonate + ADP | cytosol | 2.7.4.2 | - | -
Diphosphomevalonate decarboxylase | R 5 Diphosphomevalonate + ATP -> ADP + CO2 + Isopentenyl diphosphate + Phosphate | cytosol | 4.1.1.33 | - | -